Biosynthesis of secondary metabolites - Streptococcus pyogenes MGAS15252 (serotype M59)
KEGG pathway stg01110
Organism: Streptococcus pyogenes MGAS15252 (serotype M59) (Prokaryotes > Bacteria > Bacilli > Streptococcus)
Projected from a reference pathway through KEGG orthologs, so not all of it need apply to this organism.
Class: Pathway map

[Shikimate pathway, phosphoenolpyruvate + erythrose-4P => chorismate (module M00022, complete in this genome)]
1. Phosphoenolpyruvate + D-Erythrose 4-phosphate <=> 2-Dehydro-3-deoxy-D-arabino-heptonate 7-phosphate. Phosphoenolpyruvate + D-Erythrose 4-phosphate + H2O <=> 2-Dehydro-3-deoxy-D-arabino-heptonate 7-phosphate + Orthophosphate (R01826, EC 2.5.1.54). Catalysed by 3-deoxy-7-phosphoheptulonate synthase: aroA.2 (MGAS15252_1182).
2. 2-Dehydro-3-deoxy-D-arabino-heptonate 7-phosphate <=> 3-Dehydroquinate. 2-Dehydro-3-deoxy-D-arabino-heptonate 7-phosphate <=> 3-Dehydroquinate + Orthophosphate (R03083, EC 4.2.3.4). Catalysed by 3-dehydroquinate synthase: aroB (MGAS15252_1183).
3. 3-Dehydroquinate <=> 3-Dehydroshikimate. 3-Dehydroquinate <=> 3-Dehydroshikimate + H2O (R03084, EC 4.2.1.10). Catalysed by 3-dehydroquinate dehydratase I: aroD (MGAS15252_0652).
4. 3-Dehydroshikimate <=> Shikimate. Shikimate + NADP+ <=> 3-Dehydroshikimate + NADPH + H+ (R02413, EC 1.1.1.25). Catalysed by shikimate dehydrogenase: aroE.1 (MGAS15252_0470).
5. Shikimate <=> Shikimate 3-phosphate. ATP + Shikimate <=> ADP + Shikimate 3-phosphate (R02412, EC 2.7.1.71). Catalysed by shikimate kinase: aroK (MGAS15252_1039).
6. Shikimate 3-phosphate <=> 5-O-(1-Carboxyvinyl)-3-phosphoshikimate. Phosphoenolpyruvate + Shikimate 3-phosphate <=> Orthophosphate + 5-O-(1-Carboxyvinyl)-3-phosphoshikimate (R03460, EC 2.5.1.19). Catalysed by 3-phosphoshikimate 1-carboxyvinyltransferase: aroA.1 (MGAS15252_1040).
7. 5-O-(1-Carboxyvinyl)-3-phosphoshikimate <=> Chorismate. 5-O-(1-Carboxyvinyl)-3-phosphoshikimate <=> Chorismate + Orthophosphate (R01714, EC 4.2.3.5). Catalysed by chorismate synthase: aroC (MGAS15252_0653).

[dTDP-L-Rha biosynthesis, Glc-1P => dTDP-L-Rha (module M00793, complete in this genome)]
1. D-Glucose 1-phosphate <=> dTDP-glucose. dTTP + D-Glucose 1-phosphate <=> Diphosphate + dTDP-glucose (R02328, EC 2.7.7.24). Catalysed by glucose-1-phosphate thymidylyltransferase: rfbA (MGAS15252_0763).
2. dTDP-glucose <=> dTDP-4-oxo-6-deoxy-D-glucose. dTDP-glucose <=> dTDP-4-oxo-6-deoxy-D-glucose + H2O (R06513, EC 4.2.1.46). Catalysed by dTDP-glucose 4,6-dehydratase: rfbB (MGAS15252_0765).
3. dTDP-4-oxo-6-deoxy-D-glucose <=> dTDP-4-dehydro-beta-L-rhamnose (R06514, EC 5.1.3.13). Catalysed by dTDP-4-dehydrorhamnose 3,5-epimerase: rfbC (MGAS15252_0764).
4. dTDP-4-dehydro-beta-L-rhamnose <=> dTDP-L-rhamnose. dTDP-L-rhamnose + NADP+ <=> dTDP-4-dehydro-beta-L-rhamnose + NADPH + H+ (R02777, EC 1.1.1.133). Catalysed by dTDP-4-dehydrorhamnose reductase: rmlD (MGAS15252_0630).

[C10-C20 isoprenoid biosynthesis, bacteria (module M00364, complete in this genome)]
1. Dimethylallyl diphosphate + Isopentenyl diphosphate <=> Geranyl diphosphate. Dimethylallyl diphosphate + Isopentenyl diphosphate <=> Diphosphate + Geranyl diphosphate (R01658, EC 2.5.1.1). Catalysed by geranylgeranyl diphosphate synthase, type II: MGAS15252_1115.
2. Geranyl diphosphate + Isopentenyl diphosphate <=> trans,trans-Farnesyl diphosphate. Geranyl diphosphate + Isopentenyl diphosphate <=> Diphosphate + trans,trans-Farnesyl diphosphate (R02003, EC 2.5.1.10). Catalysed by geranylgeranyl diphosphate synthase, type II: MGAS15252_1115.
3. trans,trans-Farnesyl diphosphate + Isopentenyl diphosphate <=> Geranylgeranyl diphosphate. trans,trans-Farnesyl diphosphate + Isopentenyl diphosphate <=> Diphosphate + Geranylgeranyl diphosphate (R02061, EC 2.5.1.29). Catalysed by geranylgeranyl diphosphate synthase, type II: MGAS15252_1115.

[Cysteine biosynthesis, serine => cysteine (module M00021, complete in this genome)]
1. L-Serine <=> O-Acetyl-L-serine. L-Serine + Acetyl-CoA <=> O-Acetyl-L-serine + CoA (R00586, EC 2.3.1.30). Catalysed by serine O-acetyltransferase: cysE (MGAS15252_1505).
2. O-Acetyl-L-serine + Hydrogen sulfide <=> L-Cysteine. O-Acetyl-L-serine + Hydrogen sulfide <=> L-Cysteine + Acetate (R00897, EC 2.5.1.47). Catalysed by cysteine synthase: cysM (MGAS15252_1225).

[C5 isoprenoid biosynthesis, mevalonate pathway (module M00095, partly present)]
1. Acetyl-CoA <=> Acetoacetyl-CoA. 2 Acetyl-CoA <=> CoA + Acetoacetyl-CoA (R00238, EC 2.3.1.9). Catalysed by acetyl-CoA C-acetyltransferase: atoB.1 (MGAS15252_0155), MGAS15252_0461, atoB.2 (MGAS15252_1240).
2. Acetoacetyl-CoA + Acetyl-CoA <=> (S)-3-Hydroxy-3-methylglutaryl-CoA. (S)-3-Hydroxy-3-methylglutaryl-CoA + CoA <=> Acetyl-CoA + H2O + Acetoacetyl-CoA (R01978, EC 2.3.3.10). Catalysed by hydroxymethylglutaryl-CoA synthase: mvaS2 (MGAS15252_0712).
3. (S)-3-Hydroxy-3-methylglutaryl-CoA <=> (R)-Mevalonate. Reaction R02082. No gene is listed for this step.
4. (R)-Mevalonate <=> (R)-5-Phosphomevalonate. ATP + (R)-Mevalonate <=> ADP + (R)-5-Phosphomevalonate (R02245, EC 2.7.1.36). Catalysed by mevalonate kinase: mvaK1 (MGAS15252_0707).
5. (R)-5-Phosphomevalonate <=> (R)-5-Diphosphomevalonate. ATP + (R)-5-Phosphomevalonate <=> ADP + (R)-5-Diphosphomevalonate (R03245, EC 2.7.4.2). Catalysed by phosphomevalonate kinase: mvaK2 (MGAS15252_0709).
6. (R)-5-Diphosphomevalonate <=> Isopentenyl diphosphate. ATP + (R)-5-Diphosphomevalonate <=> ADP + Orthophosphate + Isopentenyl diphosphate + CO2 (R01121, EC 4.1.1.33). Catalysed by diphosphomevalonate decarboxylase: mvaD (MGAS15252_0708).
7. Isopentenyl diphosphate <=> Dimethylallyl diphosphate (R01123, EC 5.3.3.2). Catalysed by isopentenyl-diphosphate Delta-isomerase: MGAS15252_0710.

[Ornithine-ammonia cycle (module M00978, partly present)]
1. Ammonia <=> L-Glutamine. ATP + L-Glutamate + Ammonia <=> ADP + Orthophosphate + L-Glutamine (R00253, EC 6.3.1.2). Catalysed by glutamine synthetase: glnA (MGAS15252_1442).
2. L-Glutamine <=> Carbamoyl phosphate. 2 ATP + L-Glutamine + HCO3- + H2O <=> 2 ADP + Orthophosphate + L-Glutamate + Carbamoyl phosphate (R00575, EC 6.3.5.5). Catalysed by carbamoyl-phosphate synthase large subunit: carB (MGAS15252_0671); carbamoyl-phosphate synthase small subunit: carA (MGAS15252_0670).
3. Carbamoyl phosphate <=> L-Citrulline. Carbamoyl phosphate + L-Ornithine <=> Orthophosphate + L-Citrulline (R01398, EC 2.1.3.3). Catalysed by ornithine carbamoyltransferase: arcB (MGAS15252_1155).
4. L-Citrulline <=> N-(L-Arginino)succinate. Reaction R01954. No gene is listed for this step.
5. N-(L-Arginino)succinate <=> L-Arginine. Reaction R01086. No gene is listed for this step.
6. L-Arginine <=> CO2 + Ammonia. Reaction R13308. No gene is listed for this step.

[Further reactions]
(S)-3-Hydroxy-3-methylglutaryl-CoA <=> (R)-Mevalonate. (R)-Mevalonate + CoA + 2 NAD+ <=> (S)-3-Hydroxy-3-methylglutaryl-CoA + 2 NADH + 2 H+ (R02081, EC 1.1.1.88). Catalysed by hydroxymethylglutaryl-CoA reductase: mvaS1 (MGAS15252_0711).
3-Methyl-2-oxobutanoic acid <=> L-Valine. L-Valine + 2-Oxoglutarate <=> 3-Methyl-2-oxobutanoic acid + L-Glutamate (R01214, EC 2.6.1.42). Catalysed by branched-chain amino acid aminotransferase: bcaT (MGAS15252_0739).
(S)-3-Methyl-2-oxopentanoic acid <=> L-Isoleucine. L-Isoleucine + 2-Oxoglutarate <=> (S)-3-Methyl-2-oxopentanoic acid + L-Glutamate (R02199, EC 2.6.1.42). Catalysed by branched-chain amino acid aminotransferase: bcaT.
Glycine <=> L-Serine. 5,10-Methylenetetrahydrofolate + Glycine + H2O <=> Tetrahydrofolate + L-Serine (R00945, EC 2.1.2.1). Catalysed by glycine hydroxymethyltransferase: glyA (MGAS15252_0867).
Glycine <=> Ammonia. Glycine + Tetrahydrofolate + NAD+ <=> 5,10-Methylenetetrahydrofolate + Ammonia + CO2 + NADH + H+ (R01221, EC 1.4.1.27). Catalysed by dihydrolipoyl dehydrogenase: acoL (MGAS15252_0782).
5-Amino-6-(5'-phospho-D-ribitylamino)uracil <=> 5-Amino-6-(1-D-ribitylamino)uracil. 5-Amino-6-(5'-phospho-D-ribitylamino)uracil + H2O <=> 5-Amino-6-(1-D-ribitylamino)uracil + Orthophosphate (R07280, EC 3.1.3.104). Catalysed by 5-amino-6-(5-phospho-D-ribitylamino)uracil phosphatase: MGAS15252_1323.
Riboflavin <=> FMN. ATP + Riboflavin <=> ADP + FMN (R00549, EC 2.7.1.26). Catalysed by riboflavin kinase / FMN adenylyltransferase: ribF (MGAS15252_0957).
FMN <=> FAD. ATP + FMN <=> Diphosphate + FAD (R00161, EC 2.7.7.2). Catalysed by riboflavin kinase / FMN adenylyltransferase: ribF.
D-Fructose 6-phosphate <=> D-Mannose 6-phosphate. D-Mannose 6-phosphate <=> D-Fructose 6-phosphate (R00772, EC 5.3.1.8). Catalysed by mannose-6-phosphate isomerase: manA (MGAS15252_1381).
Anthraniloyl-CoA <=> 2-Methylquinolin-4-ol. Anthraniloyl-CoA + 2 Malonyl-CoA <=> 2-Methylquinolin-4-ol + 3 CO2 + 3 CoA (R12049, EC 2.3.1.-). Catalysed by acyl carrier protein: acp (MGAS15252_0042), acpP (MGAS15252_1339).
L-Methionine <=> S-Adenosyl-L-methionine. Orthophosphate + Diphosphate + S-Adenosyl-L-methionine <=> ATP + L-Methionine + H2O (R00177, EC 2.5.1.6). Catalysed by S-adenosylmethionine synthetase: MGAS15252_0474, metK (MGAS15252_1047).
Chorismate <=> Anthranilate. Chorismate + Ammonia <=> Anthranilate + Pyruvate + H2O (R00985, EC 4.1.3.27). Catalysed by anthranilate synthase component II: trpG (MGAS15252_1540).
Chorismate <=> Anthranilate. Chorismate + L-Glutamine <=> Anthranilate + Pyruvate + L-Glutamate (R00986, EC 4.1.3.27). Catalysed by anthranilate synthase component II: trpG.
2-Dehydropantoate <=> (R)-Pantoate. (R)-Pantoate + NADP+ <=> 2-Dehydropantoate + NADPH + H+ (R02472, EC 1.1.1.169). Catalysed by 2-dehydropantoate 2-reductase: apbA (MGAS15252_0686).
Chorismate <=> Prephenate (R01715, EC 5.4.99.5). Catalysed by chorismate mutase: MGAS15252_0575.
trans,trans-Farnesyl diphosphate <=> di-trans,poly-cis-Undecaprenyl diphosphate. trans,trans-Farnesyl diphosphate + 8 Isopentenyl diphosphate <=> di-trans,poly-cis-Undecaprenyl diphosphate + 8 Diphosphate (R06447, EC 2.5.1.31). Catalysed by undecaprenyl diphosphate synthase: uppS (MGAS15252_1522).
Acyl-carrier protein + Malonyl-CoA <=> Malonyl-[acyl-carrier protein]. Malonyl-CoA + Acyl-carrier protein <=> CoA + Malonyl-[acyl-carrier protein] (R01626, EC 2.3.1.39). Catalysed by [acyl-carrier-protein] S-malonyltransferase: fabD (MGAS15252_1337).
Acetyl-CoA <=> Malonyl-CoA. ATP + Acetyl-CoA + HCO3- <=> ADP + Orthophosphate + Malonyl-CoA (R00742, EC 6.4.1.2). Catalysed by acetyl-CoA carboxylase, biotin carboxylase subunit: accC (MGAS15252_1332); acetyl-CoA carboxylase carboxyl transferase subunit alpha: accA (MGAS15252_1330); acetyl-CoA carboxylase carboxyl transferase subunit beta: accD (MGAS15252_1331); acetyl-CoA carboxylase biotin carboxyl carrier protein: accB (MGAS15252_1334).
Malonyl-CoA <=> Dodecanoyl-[acyl-carrier protein]. Malonyl-CoA + Acetyl-CoA <=> Dodecanoyl-[acyl-carrier protein] (R11671). Catalysed by 3-oxoacyl-[acyl-carrier protein] reductase: MGAS15252_0392, fabG (MGAS15252_1336); [acyl-carrier-protein] S-malonyltransferase: fabD.
Pyruvate <=> Phosphoenolpyruvate. ATP + Pyruvate <=> ADP + Phosphoenolpyruvate (R00200, EC 2.7.1.40). Catalysed by pyruvate kinase: pyk (MGAS15252_0990).
Pyruvate <=> Acetyl-CoA. Pyruvate + CoA + NAD+ <=> Acetyl-CoA + CO2 + NADH + H+ (R00209, EC 1.2.1.104). Catalysed by pyruvate dehydrogenase E1 component subunit alpha: acoA (MGAS15252_0778); pyruvate dehydrogenase E1 component subunit beta: acoB (MGAS15252_0779); dihydrolipoyl dehydrogenase: acoL; pyruvate dehydrogenase E2 component (dihydrolipoyllysine-residue acetyltransferase): acoC (MGAS15252_0780).
Dimethylallyl diphosphate <=> tRNA containing 6-isopentenyladenosine. Dimethylallyl diphosphate + tRNA adenine <=> Diphosphate + tRNA containing 6-isopentenyladenosine (R01122, EC 2.5.1.75). Catalysed by tRNA dimethylallyltransferase: miaA (MGAS15252_0751).
Diacetyl <=> (S)-Acetoin. Diacetyl + NADH + H+ <=> (S)-Acetoin + NAD+ (R09078, EC 1.1.1.304). Catalysed by meso-butanediol dehydrogenase / (S,S)-butanediol dehydrogenase / diacetyl reductase: MGAS15252_0561.
L-Valine <=> 3-Methyl-2-oxobutanoic acid. L-Valine + Pyruvate <=> 3-Methyl-2-oxobutanoic acid + L-Alanine (R01215, EC 2.6.1.66). Catalysed by alanine-synthesizing transaminase: MGAS15252_1359.
2-Oxoglutarate <=> Succinyl-CoA. 2-Oxoglutarate + CoA + NAD+ <=> Succinyl-CoA + CO2 + NADH + H+ (R08549, EC 1.2.1.105). Catalysed by dihydrolipoyl dehydrogenase: acoL.
L-Glutamate <=> L-Glutamyl 5-phosphate. ATP + L-Glutamate <=> ADP + L-Glutamyl 5-phosphate (R00239, EC 2.7.2.11). Catalysed by glutamate 5-kinase: proB (MGAS15252_1268).
3-Phospho-D-glycerate <=> 3-Phospho-D-glyceroyl phosphate. ATP + 3-Phospho-D-glycerate <=> ADP + 3-Phospho-D-glyceroyl phosphate (R01512, EC 2.7.2.3). Catalysed by phosphoglycerate kinase: pgk (MGAS15252_1445).
L-Serine <=> Pyruvate. L-Serine <=> Pyruvate + Ammonia (R00220, EC 4.3.1.17). Catalysed by L-serine dehydratase: sdhB (MGAS15252_1730), sdhA (MGAS15252_1731).
2-Oxo-5-methylthiopentanoic acid <=> Homomethionine. 2-Oxo-5-methylthiopentanoic acid + L-Amino acid <=> Homomethionine + 2-Oxo acid (R08622, EC 2.6.1.-). Catalysed by branched-chain amino acid aminotransferase: bcaT.
D-Glycerate <=> 2-Phospho-D-glycerate. D-Glycerate + ATP <=> 2-Phospho-D-glycerate + ADP (R08572, EC 2.7.1.165). Catalysed by glycerate 2-kinase: glxK (MGAS15252_1470).
2-Phospho-D-glycerate <=> Phosphoenolpyruvate. 2-Phospho-D-glycerate <=> Phosphoenolpyruvate + H2O (R00658, EC 4.2.1.11). Catalysed by enolase 1/2/3: eno (MGAS15252_0584).
2-Phospho-D-glycerate <=> 3-Phospho-D-glycerate (R01518, EC 5.4.2.11). Catalysed by 2,3-bisphosphoglycerate-dependent phosphoglycerate mutase: gpmA (MGAS15252_1103).
Ammonia <=> Carbamoyl phosphate. ATP + Ammonia + HCO3- <=> ADP + Carbamoyl phosphate + H2O (R00150, EC 2.7.2.2). Catalysed by carbamate kinase: arcC (MGAS15252_1152).
Ammonia <=> L-Glutamine. L-Glutamine + H2O <=> L-Glutamate + Ammonia (R00256, EC 6.3.5.5). Catalysed by carbamoyl-phosphate synthase large subunit: carB; carbamoyl-phosphate synthase small subunit: carA.
L-Proline <=> (S)-1-Pyrroline-5-carboxylate. L-Proline + NAD+ <=> (S)-1-Pyrroline-5-carboxylate + NADH + H+ (R01248, EC 1.5.1.2). Catalysed by pyrroline-5-carboxylate reductase: proC (MGAS15252_0130).
L-Proline <=> (S)-1-Pyrroline-5-carboxylate. L-Proline + NADP+ <=> (S)-1-Pyrroline-5-carboxylate + NADPH + H+ (R01251, EC 1.5.1.2). Catalysed by pyrroline-5-carboxylate reductase: proC.
ATP + Glycerol <=> ADP + sn-Glycerol 3-phosphate (R00847, EC 2.7.1.30). Catalysed by glycerol kinase: glpK (MGAS15252_1278).
Links Glycerol and Glycerone. Glycerol + NAD+ <=> Glycerone + NADH + H+ (R01034, EC 1.1.1.6). Catalysed by glycerol dehydrogenase: gldA (MGAS15252_1586).
Phosphatidate <=> CDP-diacylglycerol. CTP + Phosphatidate <=> Diphosphate + CDP-diacylglycerol (R01799, EC 2.7.7.41). Catalysed by phosphatidate cytidylyltransferase: cdsA (MGAS15252_1521).
Phosphatidate <=> 1-Acyl-sn-glycerol 3-phosphate. Phosphatidate + CoA <=> 1-Acyl-sn-glycerol 3-phosphate + Acyl-CoA (R02241, EC 2.3.1.51). Catalysed by 1-acyl-sn-glycerol-3-phosphate acyltransferase: plsC (MGAS15252_1088).
1,2-Diacyl-sn-glycerol <=> Phosphatidate. ATP + 1,2-Diacyl-sn-glycerol <=> ADP + Phosphatidate (R02240, EC 2.7.1.107). Catalysed by diacylglycerol kinase (ATP): MGAS15252_0602.
L-Glutamate 5-semialdehyde <=> L-Glutamyl 5-phosphate. L-Glutamate 5-semialdehyde + Orthophosphate + NADP+ <=> L-Glutamyl 5-phosphate + NADPH + H+ (R03313, EC 1.2.1.41). Catalysed by glutamate-5-semialdehyde dehydrogenase: proA (MGAS15252_1267).
sn-Glycerol 3-phosphate <=> Glycerone phosphate. sn-Glycerol 3-phosphate + NAD+ <=> Glycerone phosphate + NADH + H+ (R00842, EC 1.1.1.94). Catalysed by glycerol-3-phosphate dehydrogenase (NAD(P)+): gpsA (MGAS15252_0221).
sn-Glycerol 3-phosphate <=> Glycerone phosphate. sn-Glycerol 3-phosphate + NADP+ <=> Glycerone phosphate + NADPH + H+ (R00844, EC 1.1.1.94). Catalysed by glycerol-3-phosphate dehydrogenase (NAD(P)+): gpsA.
sn-Glycerol 3-phosphate <=> Glycerone phosphate. sn-Glycerol 3-phosphate + Oxygen <=> Glycerone phosphate + Hydrogen peroxide (R00846, EC 1.1.3.21). Catalysed by alpha-glycerophosphate oxidase: glpA (MGAS15252_1277).
sn-Glycerol 3-phosphate <=> 1-Acyl-sn-glycerol 3-phosphate. Acyl phosphate + sn-Glycerol 3-phosphate <=> 1-Acyl-sn-glycerol 3-phosphate + Orthophosphate (R12241, EC 2.3.1.275). Catalysed by acyl phosphate:glycerol-3-phosphate acyltransferase: plsY (MGAS15252_0735).
D-Ribulose 5-phosphate <=> D-Xylulose 5-phosphate (R01529, EC 5.1.3.1). Catalysed by ribulose-phosphate 3-epimerase: rpe (MGAS15252_0251).
D-Fructose 6-phosphate <=> D-Fructose 1,6-bisphosphate. ATP + D-Fructose 6-phosphate <=> ADP + D-Fructose 1,6-bisphosphate (R00756, EC 2.7.1.11). Catalysed by 6-phosphofructokinase 1: pfkA (MGAS15252_0991).
D-Fructose 1,6-bisphosphate <=> Glycerone phosphate + D-Glyceraldehyde 3-phosphate (R01068, EC 4.1.2.13). Catalysed by fructose-bisphosphate aldolase, class II: fba (MGAS15252_1451).
D-Glyceraldehyde 3-phosphate <=> Glycerone phosphate (R01015, EC 5.3.1.1). Catalysed by triosephosphate isomerase (TIM): tpiA (MGAS15252_0535).
D-Glyceraldehyde 3-phosphate <=> 3-Phospho-D-glyceroyl phosphate. D-Glyceraldehyde 3-phosphate + Orthophosphate + NAD+ <=> 3-Phospho-D-glyceroyl phosphate + NADH + H+ (R01061, EC 1.2.1.12). Catalysed by glyceraldehyde 3-phosphate dehydrogenase (phosphorylating): plr (MGAS15252_0260).
D-Glyceraldehyde 3-phosphate + D-Fructose 6-phosphate <=> D-Erythrose 4-phosphate + D-Xylulose 5-phosphate. D-Fructose 6-phosphate + D-Glyceraldehyde 3-phosphate <=> D-Erythrose 4-phosphate + D-Xylulose 5-phosphate (R01067, EC 2.2.1.1). Catalysed by transketolase: tkt (MGAS15252_1272).
D-Glyceraldehyde 3-phosphate + Sedoheptulose 7-phosphate <=> D-Xylulose 5-phosphate + D-Ribose 5-phosphate. Sedoheptulose 7-phosphate + D-Glyceraldehyde 3-phosphate <=> D-Ribose 5-phosphate + D-Xylulose 5-phosphate (R01641, EC 2.2.1.1). Catalysed by transketolase: tkt.
D-Ribose 5-phosphate <=> 5-Phospho-alpha-D-ribose 1-diphosphate. ATP + D-Ribose 5-phosphate <=> AMP + 5-Phospho-alpha-D-ribose 1-diphosphate (R01049, EC 2.7.6.1). Catalysed by ribose-phosphate pyrophosphokinase: MGAS15252_0039, MGAS15252_0846.
D-Ribose 5-phosphate <=> D-Ribulose 5-phosphate (R01056, EC 5.3.1.6). Catalysed by ribose 5-phosphate isomerase A: rpiA (MGAS15252_0720).
D-Glyceraldehyde 3-phosphate + Sedoheptulose 7-phosphate <=> D-Erythrose 4-phosphate + D-Fructose 6-phosphate. Sedoheptulose 7-phosphate + D-Glyceraldehyde 3-phosphate <=> D-Erythrose 4-phosphate + D-Fructose 6-phosphate (R08575, EC 2.2.1.2). Catalysed by transaldolase: MGAS15252_1273, MGAS15252_1508.
2-Oxoadipate <=> Glutaryl-CoA. 2-Oxoadipate + CoA + NAD+ <=> Glutaryl-CoA + CO2 + NADH + H+ (R01933, EC 1.2.1.-). Catalysed by dihydrolipoyl dehydrogenase: acoL.
L-Arginine <=> L-Citrulline. L-Arginine + H2O <=> L-Citrulline + Ammonia (R00552, EC 3.5.3.6). Catalysed by arginine deiminase: arcA (MGAS15252_1157).
D-Glucose 1-phosphate <=> alpha-D-Glucose 6-phosphate (R00959, EC 5.4.2.2). Catalysed by phosphoglucomutase: pgm (MGAS15252_0935), MGAS15252_1119.
alpha-D-Glucose 6-phosphate <=> beta-D-Glucose 6-phosphate (R02739, EC 5.3.1.9). Catalysed by glucose-6-phosphate isomerase: pgi (MGAS15252_0216).
alpha-D-Glucose 6-phosphate <=> beta-D-Fructose 6-phosphate (R02740, EC 5.3.1.9). Catalysed by glucose-6-phosphate isomerase: pgi.
alpha-D-Glucose 6-phosphate <=> D-Fructose 6-phosphate (R13199, EC 5.3.1.9). Catalysed by glucose-6-phosphate isomerase: pgi.
D-Glucose 1-phosphate <=> D-Glucose 6-phosphate (R08639, EC 5.4.2.2). Catalysed by phosphoglucomutase: pgm, MGAS15252_1119.
D-Glucose 6-phosphate <=> D-Glucose. ATP + D-Glucose <=> ADP + D-Glucose 6-phosphate (R00299, EC 2.7.1.2). Catalysed by glucokinase: MGAS15252_1141.
D-Glucose 6-phosphate <=> D-Fructose 6-phosphate (R00771, EC 5.3.1.9). Catalysed by glucose-6-phosphate isomerase: pgi.
1D-myo-Inositol 3-phosphate <=> myo-Inositol. 1D-myo-Inositol 3-phosphate + H2O <=> myo-Inositol + Orthophosphate (R01187, EC 3.1.3.25). Catalysed by myo-inositol-1(or 4)-monophosphatase: MGAS15252_0954.
Starch <=> D-Glucose 1-phosphate. Starch + Orthophosphate <=> Amylose + D-Glucose 1-phosphate (R02111, EC 2.4.1.1). Catalysed by glycogen phosphorylase: glgP (MGAS15252_0999); 4-alpha-glucanotransferase: malQ (MGAS15252_1000).
Aminofructose 6-phosphate <=> Iminoerythrose 4-phosphate. Aminofructose 6-phosphate + D-Ribose 5-phosphate <=> Iminoerythrose 4-phosphate + Sedoheptulose 7-phosphate (R06590, EC 2.2.1.1). Catalysed by transketolase: tkt.
AMP <=> ADP. ATP + AMP <=> 2 ADP (R00127, EC 2.7.4.3). Catalysed by adenylate kinase: adk (MGAS15252_0085).
IMP <=> 1-(5'-Phosphoribosyl)-5-formamido-4-imidazolecarboxamide. IMP + H2O <=> 1-(5'-Phosphoribosyl)-5-formamido-4-imidazolecarboxamide (R01127, EC 3.5.4.10). Catalysed by phosphoribosylaminoimidazolecarboxamide formyltransferase / IMP cyclohydrolase: purH (MGAS15252_0048).
IMP <=> Xanthosine 5'-phosphate. IMP + NAD+ + H2O <=> Xanthosine 5'-phosphate + NADH + H+ (R01130, EC 1.1.1.205). Catalysed by IMP dehydrogenase: guaB (MGAS15252_1746).
Xanthosine 5'-phosphate <=> Xanthine. Xanthosine 5'-phosphate + Diphosphate <=> Xanthine + 5-Phospho-alpha-D-ribose 1-diphosphate (R02142, EC 2.4.2.22, 2.4.2.8). Catalysed by hypoxanthine phosphoribosyltransferase: hpt (MGAS15252_0012); xanthine phosphoribosyltransferase: xpt (MGAS15252_0858).
Xanthosine 5'-phosphate <=> Xanthosine. Xanthosine 5'-phosphate + H2O <=> Xanthosine + Orthophosphate (R02719, EC 3.1.3.5). Catalysed by 5'-nucleotidase: ushA (MGAS15252_0703).
Xanthosine <=> Xanthine. Xanthosine + Orthophosphate <=> Xanthine + alpha-D-Ribose 1-phosphate (R02297, EC 2.4.2.1). Catalysed by purine-nucleoside phosphorylase: punA (MGAS15252_0723); purine-nucleoside phosphorylase: deoD (MGAS15252_0724).
L-Asparagine <=> L-Aspartate. ATP + L-Aspartate + Ammonia <=> AMP + Diphosphate + L-Asparagine (R00483, EC 6.3.1.1). Catalysed by aspartate--ammonia ligase: asnA (MGAS15252_1151).
L-Asparagine <=> L-Aspartate. L-Asparagine + H2O <=> L-Aspartate + Ammonia (R00485, EC 3.5.1.1). Catalysed by L-asparaginase: ansB (MGAS15252_1362).
(S)-Lactate <=> Pyruvate. (S)-Lactate + NAD+ <=> Pyruvate + NADH + H+ (R00703, EC 1.1.1.27). Catalysed by L-lactate dehydrogenase: ldh (MGAS15252_0873).
Ethanol <=> Acetaldehyde. Ethanol + NAD+ <=> Acetaldehyde + NADH + H+ (R00754, EC 1.1.1.1). Catalysed by acetaldehyde dehydrogenase / alcohol dehydrogenase: adhE (MGAS15252_0060); alcohol dehydrogenase, propanol-preferring: adhP (MGAS15252_0061).
5-Phosphoribosylamine <=> 5-Phospho-alpha-D-ribose 1-diphosphate. 5-Phosphoribosylamine + Diphosphate + L-Glutamate <=> L-Glutamine + 5-Phospho-alpha-D-ribose 1-diphosphate + H2O (R01072, EC 2.4.2.14). Catalysed by amidophosphoribosyltransferase: purF (MGAS15252_0045).
L-Leucine <=> 4-Methyl-2-oxopentanoate. L-Leucine + 2-Oxoglutarate <=> 4-Methyl-2-oxopentanoate + L-Glutamate (R01090, EC 2.6.1.42). Catalysed by branched-chain amino acid aminotransferase: bcaT.
beta-D-Glucose <=> beta-D-Glucose 6-phosphate. ATP + beta-D-Glucose <=> ADP + beta-D-Glucose 6-phosphate (R01600, EC 2.7.1.2). Catalysed by glucokinase: MGAS15252_1141.
Apo-[acyl-carrier protein] <=> Acyl-carrier protein. CoA + Apo-[acyl-carrier protein] <=> Adenosine 3',5'-bisphosphate + Acyl-carrier protein (R01625, EC 2.7.8.7). Catalysed by holo-[acyl-carrier protein] synthase: acpS (MGAS15252_1379).
alpha-D-Glucose <=> alpha-D-Glucose 6-phosphate. ATP + alpha-D-Glucose <=> ADP + alpha-D-Glucose 6-phosphate (R01786, EC 2.7.1.2). Catalysed by glucokinase: MGAS15252_1141.
(R,R)-Butane-2,3-diol <=> (R)-Acetoin. (R,R)-Butane-2,3-diol + NAD+ <=> (R)-Acetoin + NADH + H+ (R02946, EC 1.1.1.4). Catalysed by meso-butanediol dehydrogenase / (S,S)-butanediol dehydrogenase / diacetyl reductase: MGAS15252_0561.
(S,S)-Butane-2,3-diol <=> (S)-Acetoin. (S,S)-Butane-2,3-diol + NAD+ <=> (S)-Acetoin + NADH + H+ (R03707, EC 1.1.1.76). Catalysed by meso-butanediol dehydrogenase / (S,S)-butanediol dehydrogenase / diacetyl reductase: MGAS15252_0561.
5-Phosphoribosylamine <=> 5'-Phosphoribosylglycinamide. ATP + 5-Phosphoribosylamine + Glycine <=> ADP + Orthophosphate + 5'-Phosphoribosylglycinamide (R04144, EC 6.3.4.13). Catalysed by phosphoribosylamine---glycine ligase: purD (MGAS15252_0050).
5'-Phosphoribosylglycinamide <=> 5'-Phosphoribosyl-N-formylglycinamide. 10-Formyltetrahydrofolate + 5'-Phosphoribosylglycinamide <=> Tetrahydrofolate + 5'-Phosphoribosyl-N-formylglycinamide (R04325, EC 2.1.2.2). Catalysed by phosphoribosylglycinamide formyltransferase 1: purN (MGAS15252_0047).
5'-Phosphoribosyl-N-formylglycinamide <=> 2-(Formamido)-N1-(5'-phosphoribosyl)acetamidine. ATP + 5'-Phosphoribosyl-N-formylglycinamide + L-Glutamine + H2O <=> ADP + Orthophosphate + 2-(Formamido)-N1-(5'-phosphoribosyl)acetamidine + L-Glutamate (R04463, EC 6.3.5.3). Catalysed by phosphoribosylformylglycinamidine synthase: purL (MGAS15252_0044).
2-(Formamido)-N1-(5'-phosphoribosyl)acetamidine <=> Aminoimidazole ribotide. ATP + 2-(Formamido)-N1-(5'-phosphoribosyl)acetamidine <=> ADP + Orthophosphate + Aminoimidazole ribotide (R04208, EC 6.3.3.1). Catalysed by phosphoribosylformylglycinamidine cyclo-ligase: purM (MGAS15252_0046).
Aminoimidazole ribotide <=> 5-Carboxyamino-1-(5-phospho-D-ribosyl)imidazole. ATP + Aminoimidazole ribotide + HCO3- <=> ADP + Orthophosphate + 5-Carboxyamino-1-(5-phospho-D-ribosyl)imidazole (R07404, EC 6.3.4.18). Catalysed by 5-(carboxyamino)imidazole ribonucleotide synthase: purK (MGAS15252_0052).
5-Carboxyamino-1-(5-phospho-D-ribosyl)imidazole <=> 1-(5-Phospho-D-ribosyl)-5-amino-4-imidazolecarboxylate (R07405, EC 5.4.99.18). Catalysed by 5-(carboxyamino)imidazole ribonucleotide mutase: purE (MGAS15252_0051).
1-(5-Phospho-D-ribosyl)-5-amino-4-imidazolecarboxylate <=> 1-(5'-Phosphoribosyl)-5-amino-4-(N-succinocarboxamide)-imidazole. ATP + 1-(5-Phospho-D-ribosyl)-5-amino-4-imidazolecarboxylate + L-Aspartate <=> ADP + Orthophosphate + 1-(5'-Phosphoribosyl)-5-amino-4-(N-succinocarboxamide)-imidazole (R04591, EC 6.3.2.6). Catalysed by phosphoribosylaminoimidazole-succinocarboxamide synthase: purC (MGAS15252_0043).
1-(5'-Phosphoribosyl)-5-amino-4-(N-succinocarboxamide)-imidazole <=> 1-(5'-Phosphoribosyl)-5-amino-4-imidazolecarboxamide. 1-(5'-Phosphoribosyl)-5-amino-4-(N-succinocarboxamide)-imidazole <=> Fumarate + 1-(5'-Phosphoribosyl)-5-amino-4-imidazolecarboxamide (R04559, EC 4.3.2.2). Catalysed by adenylosuccinate lyase: purB (MGAS15252_0054).
1-(5'-Phosphoribosyl)-5-amino-4-imidazolecarboxamide <=> 1-(5'-Phosphoribosyl)-5-formamido-4-imidazolecarboxamide. 10-Formyltetrahydrofolate + 1-(5'-Phosphoribosyl)-5-amino-4-imidazolecarboxamide <=> Tetrahydrofolate + 1-(5'-Phosphoribosyl)-5-formamido-4-imidazolecarboxamide (R04560, EC 2.1.2.3). Catalysed by phosphoribosylaminoimidazolecarboxamide formyltransferase / IMP cyclohydrolase: purH.
meso-2,3-Butanediol <=> (R)-Acetoin. meso-2,3-Butanediol + NAD+ <=> (R)-Acetoin + NADH + H+ (R10505, EC 1.1.1.-). Catalysed by meso-butanediol dehydrogenase / (S,S)-butanediol dehydrogenase / diacetyl reductase: MGAS15252_0561.
Links Sinigrin and Sinigrin-6-phosphate. Sinigrin + Protein N(pi)-phospho-L-histidine <=> Sinigrin-6-phosphate + Protein histidine (R13791, EC 2.7.1.-). Catalysed by beta-glucoside PTS system EIICBA component: MGAS15252_0503.
UDP-glucose <=> D-Glucose 1-phosphate. UTP + D-Glucose 1-phosphate <=> Diphosphate + UDP-glucose (R00289, EC 2.7.7.9). Catalysed by UTP--glucose-1-phosphate uridylyltransferase: MGAS15252_0220, hasC (MGAS15252_1742).
D-Fructose <=> D-Fructose 6-phosphate. ATP + D-Fructose <=> ADP + D-Fructose 6-phosphate (R00760, EC 2.7.1.4). Catalysed by fructokinase: scrK (MGAS15252_1382).
Sucrose <=> D-Fructose. Sucrose + H2O <=> D-Fructose + D-Glucose (R00801, EC 3.2.1.26). Catalysed by beta-fructofuranosidase: scrB (MGAS15252_1386).
Enzyme N6-(dihydrolipoyl)lysine + NAD+ <=> Enzyme N6-(lipoyl)lysine + NADH + H+ (R07618, EC 1.8.1.4). Catalysed by dihydrolipoyl dehydrogenase: acoL.
Sinigrin-6-phosphate + H2O <=> Allyl isothiocyanate + Sulfate + D-Glucose 6-phosphate (R13792, EC 3.2.1.86). Catalysed by 6-phospho-beta-glucosidase: bglB.1 (MGAS15252_0504), bglB.2 (MGAS15252_1023), bglB.3 (MGAS15252_1198).

[Other genes on the map]
plsX (MGAS15252_0041): phosphate:acyl-ACP acyltransferase protein PlsX [K03621; EC 2.3.1.274]

[Modules complete in this genome]
Cysteine biosynthesis, serine => cysteine (M00021)
Shikimate pathway, phosphoenolpyruvate + erythrose-4P => chorismate (M00022)
C10-C20 isoprenoid biosynthesis, bacteria (M00364)
dTDP-L-Rha biosynthesis, Glc-1P => dTDP-L-Rha (M00793)

[Related pathways]
Glycolysis / Gluconeogenesis; Citrate cycle (TCA cycle); Pentose phosphate pathway; Ascorbate and aldarate metabolism; Mycolic acid biosynthesis; Arginine biosynthesis; Purine metabolism; Alanine, aspartate and glutamate metabolism; Glycine, serine and threonine metabolism; Cysteine and methionine metabolism; Valine, leucine and isoleucine degradation; Valine, leucine and isoleucine biosynthesis; Carbapenem biosynthesis; Histidine metabolism; Tryptophan metabolism; Phenylalanine, tyrosine and tryptophan biosynthesis; Cyanoamino acid metabolism; Starch and sucrose metabolism; Streptomycin biosynthesis; Polyketide sugar unit biosynthesis; Acarbose and validamycin biosynthesis; Glycerophospholipid metabolism; Glyoxylate and dicarboxylate metabolism; Butanoate metabolism; Riboflavin metabolism; Pantothenate and CoA biosynthesis; Terpenoid backbone biosynthesis; Biosynthesis of various plant secondary metabolites
